A KEGG organism pathway
Organism: Aurantiacibacter gangjinensis (Prokaryotes > Bacteria > Alphaproteobacteria > Aurantiacibacter) (part 1 of 3)
The steps and any description are KEGG's general ones. This genome's genes are matched to them by orthology.

Reaction sequence 1
Step 1: Pyruvate <=> (S)-2-Acetolactate. (S)-2-Acetolactate + CO2 <=> 2 Pyruvate (R00226, EC 2.2.1.6). Catalysed by acetolactate synthase I/II/III large subunit: BMF35_a1802, BMF35_a2287; acetolactate synthase I/III small subunit: BMF35_a1801.
Step 2: (S)-2-Acetolactate <=> 3-Hydroxy-3-methyl-2-oxobutanoic acid (R05071, EC 1.1.1.86). Catalysed by ketol-acid reductoisomerase: BMF35_a1799.
Step 3: 3-Hydroxy-3-methyl-2-oxobutanoic acid <=> (R)-2,3-Dihydroxy-3-methylbutanoate. (R)-2,3-Dihydroxy-3-methylbutanoate + NADP+ <=> 3-Hydroxy-3-methyl-2-oxobutanoic acid + NADPH + H+ (R04440, EC 1.1.1.86). Catalysed by ketol-acid reductoisomerase: BMF35_a1799.
Alternative to steps 2-3: (S)-2-Acetolactate => (R)-2,3-Dihydroxy-3-methylbutanoate. (R)-2,3-Dihydroxy-3-methylbutanoate + NADP+ <=> (S)-2-Acetolactate + NADPH + H+ (R04439, EC 1.1.1.86). Catalysed by ketol-acid reductoisomerase: BMF35_a1799.
Step 4: (R)-2,3-Dihydroxy-3-methylbutanoate <=> 3-Methyl-2-oxobutanoic acid. (R)-2,3-Dihydroxy-3-methylbutanoate <=> 3-Methyl-2-oxobutanoic acid + H2O (R04441, EC 4.2.1.9). Catalysed by dihydroxy-acid dehydratase: BMF35_a2056.
Step 5: 3-Methyl-2-oxobutanoic acid <=> L-Valine. L-Valine + 2-Oxoglutarate <=> 3-Methyl-2-oxobutanoic acid + L-Glutamate (R01214, EC 2.6.1.42). Catalysed by branched-chain amino acid aminotransferase: BMF35_a1456.
Step 6: New starting compound: 2-Oxobutanoate <=> (S)-2-Aceto-2-hydroxybutanoate. Pyruvate + 2-Oxobutanoate <=> (S)-2-Aceto-2-hydroxybutanoate + CO2 (R08648, EC 2.2.1.6). Catalysed by acetolactate synthase I/II/III large subunit: BMF35_a1802, BMF35_a2287; acetolactate synthase I/III small subunit: BMF35_a1801.
Step 7: (S)-2-Aceto-2-hydroxybutanoate <=> (R)-3-Hydroxy-3-methyl-2-oxopentanoate (R05069, EC 1.1.1.86). Catalysed by ketol-acid reductoisomerase: BMF35_a1799.
Step 8: (R)-3-Hydroxy-3-methyl-2-oxopentanoate <=> (R)-2,3-Dihydroxy-3-methylpentanoate. (R)-2,3-Dihydroxy-3-methylpentanoate + NADP+ <=> (R)-3-Hydroxy-3-methyl-2-oxopentanoate + NADPH + H+ (R05068, EC 1.1.1.86). Catalysed by ketol-acid reductoisomerase: BMF35_a1799.
Step 9: (R)-2,3-Dihydroxy-3-methylpentanoate <=> (S)-3-Methyl-2-oxopentanoic acid. (R)-2,3-Dihydroxy-3-methylpentanoate <=> (S)-3-Methyl-2-oxopentanoic acid + H2O (R05070, EC 4.2.1.9). Catalysed by dihydroxy-acid dehydratase: BMF35_a2056.
Step 10: (S)-3-Methyl-2-oxopentanoic acid <=> L-Isoleucine. L-Isoleucine + 2-Oxoglutarate <=> (S)-3-Methyl-2-oxopentanoic acid + L-Glutamate (R02199, EC 2.6.1.42). Catalysed by branched-chain amino acid aminotransferase: BMF35_a1456.

Reaction sequence 2
Step 1: 5-Phospho-alpha-D-ribose 1-diphosphate <=> 1-(5-Phospho-D-ribosyl)-ATP. 1-(5-Phospho-D-ribosyl)-ATP + Diphosphate <=> ATP + 5-Phospho-alpha-D-ribose 1-diphosphate (R01071, EC 2.4.2.17). Catalysed by ATP phosphoribosyltransferase: BMF35_a2395; ATP phosphoribosyltransferase regulatory subunit: BMF35_a1343.
Step 2: 1-(5-Phospho-D-ribosyl)-ATP <=> Phosphoribosyl-AMP. 1-(5-Phospho-D-ribosyl)-ATP + H2O <=> Phosphoribosyl-AMP + Diphosphate (R04035, EC 3.6.1.31). Catalysed by phosphoribosyl-ATP pyrophosphohydrolase: BMF35_a1188.
Step 3: Phosphoribosyl-AMP <=> 5-(5-Phospho-D-ribosylaminoformimino)-1-(5-phosphoribosyl)-imidazole-4-carboxamide. Phosphoribosyl-AMP + H2O <=> 5-(5-Phospho-D-ribosylaminoformimino)-1-(5-phosphoribosyl)-imidazole-4-carboxamide (R04037, EC 3.5.4.19). Catalysed by phosphoribosyl-AMP cyclohydrolase: BMF35_a1898.
Step 4: 5-(5-Phospho-D-ribosylaminoformimino)-1-(5-phosphoribosyl)-imidazole-4-carboxamide <=> N-(5'-Phospho-D-1'-ribulosylformimino)-5-amino-1-(5''-phospho-D-ribosyl)-4-imidazolecarboxamide (R04640, EC 5.3.1.16). Catalysed by phosphoribosylformimino-5-aminoimidazole carboxamide ribotide isomerase: BMF35_a1185.
Step 5: N-(5'-Phospho-D-1'-ribulosylformimino)-5-amino-1-(5''-phospho-D-ribosyl)-4-imidazolecarboxamide <=> D-erythro-1-(Imidazol-4-yl)glycerol 3-phosphate. N-(5'-Phospho-D-1'-ribulosylformimino)-5-amino-1-(5''-phospho-D-ribosyl)-4-imidazolecarboxamide + L-Glutamine <=> D-erythro-1-(Imidazol-4-yl)glycerol 3-phosphate + 1-(5'-Phosphoribosyl)-5-amino-4-imidazolecarboxamide + L-Glutamate (R04558, EC 4.3.2.10). Catalysed by imidazole glycerol-phosphate synthase subunit HisF: BMF35_a1186; imidazole glycerol-phosphate synthase subunit HisH: BMF35_a1184.
Step 6: D-erythro-1-(Imidazol-4-yl)glycerol 3-phosphate <=> 3-(Imidazol-4-yl)-2-oxopropyl phosphate. D-erythro-1-(Imidazol-4-yl)glycerol 3-phosphate <=> 3-(Imidazol-4-yl)-2-oxopropyl phosphate + H2O (R03457, EC 4.2.1.19). Catalysed by imidazoleglycerol-phosphate dehydratase: BMF35_a1183.
Step 7: 3-(Imidazol-4-yl)-2-oxopropyl phosphate <=> L-Histidinol phosphate. L-Histidinol phosphate + 2-Oxoglutarate <=> 3-(Imidazol-4-yl)-2-oxopropyl phosphate + L-Glutamate (R03243, EC 2.6.1.9). Catalysed by histidinol-phosphate aminotransferase: BMF35_a0954.
Step 8: L-Histidinol phosphate <=> L-Histidinol. L-Histidinol phosphate + H2O <=> L-Histidinol + Orthophosphate (R03013, EC 3.1.3.15). Catalysed by histidinol-phosphatase: BMF35_a0798.
Step 9: L-Histidinol <=> L-Histidinal. L-Histidinol + NAD+ <=> L-Histidinal + NADH + H+ (R03012, EC 1.1.1.23). Catalysed by histidinol dehydrogenase: BMF35_a2396.
Step 10: L-Histidinal <=> L-Histidine. L-Histidinal + H2O + NAD+ <=> L-Histidine + NADH + H+ (R01163, EC 1.1.1.23). Catalysed by histidinol dehydrogenase: BMF35_a2396.

Reaction sequence 3
Step 1: Phosphoenolpyruvate + D-Erythrose 4-phosphate <=> 2-Dehydro-3-deoxy-D-arabino-heptonate 7-phosphate. Phosphoenolpyruvate + D-Erythrose 4-phosphate + H2O <=> 2-Dehydro-3-deoxy-D-arabino-heptonate 7-phosphate + Orthophosphate (R01826, EC 2.5.1.54). Catalysed by 3-deoxy-7-phosphoheptulonate synthase: BMF35_a1444.
Step 2: 2-Dehydro-3-deoxy-D-arabino-heptonate 7-phosphate <=> 3-Dehydroquinate. 2-Dehydro-3-deoxy-D-arabino-heptonate 7-phosphate <=> 3-Dehydroquinate + Orthophosphate (R03083, EC 4.2.3.4). Catalysed by 3-dehydroquinate synthase: BMF35_a2109.
Step 3: 3-Dehydroquinate <=> 3-Dehydroshikimate. 3-Dehydroquinate <=> 3-Dehydroshikimate + H2O (R03084, EC 4.2.1.10). Catalysed by 3-dehydroquinate dehydratase II: BMF35_a2246.
Step 4: 3-Dehydroshikimate <=> Shikimate. Shikimate + NADP+ <=> 3-Dehydroshikimate + NADPH + H+ (R02413, EC 1.1.1.25). Catalysed by shikimate dehydrogenase: BMF35_a0681.
Step 5: Shikimate <=> Shikimate 3-phosphate. ATP + Shikimate <=> ADP + Shikimate 3-phosphate (R02412, EC 2.7.1.71). Catalysed by shikimate kinase: BMF35_a2108.
Step 6: Shikimate 3-phosphate <=> 5-O-(1-Carboxyvinyl)-3-phosphoshikimate. Phosphoenolpyruvate + Shikimate 3-phosphate <=> Orthophosphate + 5-O-(1-Carboxyvinyl)-3-phosphoshikimate (R03460, EC 2.5.1.19). Catalysed by 3-phosphoshikimate 1-carboxyvinyltransferase: BMF35_a1644.
Step 7: 5-O-(1-Carboxyvinyl)-3-phosphoshikimate <=> Chorismate. 5-O-(1-Carboxyvinyl)-3-phosphoshikimate <=> Chorismate + Orthophosphate (R01714, EC 4.2.3.5). Catalysed by chorismate synthase: BMF35_b0028.

Reaction sequence 4
Step 1: Chorismate <=> Anthranilate. Chorismate + Ammonia <=> Anthranilate + Pyruvate + H2O (R00985, EC 4.1.3.27). Catalysed by anthranilate synthase component I: BMF35_a1974; anthranilate synthase component II: BMF35_a1977. Alternatively: Chorismate + L-Glutamine <=> Anthranilate + Pyruvate + L-Glutamate (R00986, EC 4.1.3.27). Catalysed by anthranilate synthase component I: BMF35_a1974; anthranilate synthase component II: BMF35_a1977.
Step 2: Anthranilate <=> N-(5-Phospho-D-ribosyl)anthranilate. N-(5-Phospho-D-ribosyl)anthranilate + Diphosphate <=> Anthranilate + 5-Phospho-alpha-D-ribose 1-diphosphate (R01073, EC 2.4.2.18). Catalysed by anthranilate phosphoribosyltransferase: BMF35_a1978.
Step 3: N-(5-Phospho-D-ribosyl)anthranilate <=> 1-(2-Carboxyphenylamino)-1-deoxy-D-ribulose 5-phosphate (R03509, EC 5.3.1.24). Catalysed by phosphoribosylanthranilate isomerase: BMF35_a1618.
Step 4: 1-(2-Carboxyphenylamino)-1-deoxy-D-ribulose 5-phosphate <=> Indoleglycerol phosphate. 1-(2-Carboxyphenylamino)-1-deoxy-D-ribulose 5-phosphate <=> Indoleglycerol phosphate + CO2 + H2O (R03508, EC 4.1.1.48). Catalysed by indole-3-glycerol phosphate synthase: BMF35_a1979.
Step 5: Indoleglycerol phosphate <=> L-Tryptophan. L-Serine + Indoleglycerol phosphate <=> L-Tryptophan + D-Glyceraldehyde 3-phosphate + H2O (R02722, EC 4.2.1.20). Catalysed by tryptophan synthase alpha chain: BMF35_a1614; tryptophan synthase beta chain: BMF35_a1616.

Reaction sequence 5
Step 1: Acetyl-CoA + Oxaloacetate <=> Citrate. Citrate + CoA <=> Acetyl-CoA + H2O + Oxaloacetate (R00351, EC 2.3.3.1). Catalysed by citrate synthase: BMF35_a1986.
Step 2: Citrate <=> cis-Aconitate. Citrate <=> cis-Aconitate + H2O (R01325, EC 4.2.1.3). Catalysed by aconitate hydratase A / 2-methylisocitrate dehydratase: BMF35_b0035.
Step 3: cis-Aconitate <=> Isocitrate. Isocitrate <=> cis-Aconitate + H2O (R01900, EC 4.2.1.3). Catalysed by aconitate hydratase A / 2-methylisocitrate dehydratase: BMF35_b0035.
Step 4: Isocitrate <=> Glyoxylate. Isocitrate <=> Succinate + Glyoxylate (R00479, EC 4.1.3.1). Catalysed by isocitrate/methylisocitrate lyase: BMF35_a2197.
Step 5: Acetyl-CoA + Glyoxylate <=> (S)-Malate. (S)-Malate + CoA <=> Acetyl-CoA + H2O + Glyoxylate (R00472, EC 2.3.3.9). Catalysed by malate synthase: BMF35_a2199.
Step 6: (S)-Malate <=> Oxaloacetate. (S)-Malate + NAD+ <=> Oxaloacetate + NADH + H+ (R00342, EC 1.1.1.37). Catalysed by malate dehydrogenase: BMF35_a1530.

Reaction sequence 6
Step 1: L-Aspartate <=> 4-Phospho-L-aspartate. ATP + L-Aspartate <=> ADP + 4-Phospho-L-aspartate (R00480, EC 2.7.2.4). Catalysed by aspartate kinase: BMF35_a0353.
Step 2: 4-Phospho-L-aspartate <=> L-Aspartate 4-semialdehyde. L-Aspartate 4-semialdehyde + Orthophosphate + NADP+ <=> 4-Phospho-L-aspartate + NADPH + H+ (R02291, EC 1.2.1.11). Catalysed by aspartate-semialdehyde dehydrogenase: BMF35_a1658.
Step 3: L-Aspartate 4-semialdehyde <=> L-Homoserine. L-Homoserine + NAD+ <=> L-Aspartate 4-semialdehyde + NADH + H+ (R01773, EC 1.1.1.3). Catalysed by homoserine dehydrogenase: BMF35_a0793. Alternatively: L-Homoserine + NADP+ <=> L-Aspartate 4-semialdehyde + NADPH + H+ (R01775, EC 1.1.1.3). Catalysed by homoserine dehydrogenase: BMF35_a0793.
Step 4: L-Homoserine <=> O-Phospho-L-homoserine. ATP + L-Homoserine <=> ADP + O-Phospho-L-homoserine (R01771, EC 2.7.1.39). Catalysed by homoserine kinase type II: BMF35_a0232.
Step 5: O-Phospho-L-homoserine <=> L-Threonine. O-Phospho-L-homoserine + H2O <=> L-Threonine + Orthophosphate (R01466, EC 4.2.3.1). Catalysed by threonine synthase: BMF35_a1375.

Reaction sequence 7 (genes listed for only part of it)
Step 1: Geranylgeranyl diphosphate <=> Prephytoene diphosphate. 2 Geranylgeranyl diphosphate <=> Diphosphate + Prephytoene diphosphate (R02065, EC 2.5.1.32). Catalysed by 15-cis-phytoene synthase: BMF35_a1135, BMF35_a1955.
Step 2: Prephytoene diphosphate <=> 15-cis-Phytoene. Prephytoene diphosphate <=> Diphosphate + 15-cis-Phytoene (R04218, EC 2.5.1.32). Catalysed by 15-cis-phytoene synthase: BMF35_a1135, BMF35_a1955.
Step 3: 15-cis-Phytoene <=> 15,9'-dicis-Phytofluene. Reaction R09653. No gene is listed for this step.
Step 4: 15,9'-dicis-Phytofluene <=> 9,15,9'-tricis-zeta-Carotene. Reaction R09654. No gene is listed for this step.
Step 5: 9,15,9'-tricis-zeta-Carotene <=> 9,9'-dicis-zeta-Carotene. Reaction R09655. No gene is listed for this step.
Step 6: 9,9'-dicis-zeta-Carotene <=> 7,9,9'-tricis-Neurosporene. Reaction R09656. No gene is listed for this step.
Step 7: 7,9,9'-tricis-Neurosporene <=> 7,9,7',9'-tetracis-Lycopene. Reaction R09658. No gene is listed for this step.
Step 8: 7,9,7',9'-tetracis-Lycopene <=> Lycopene. Reaction R07512. No gene is listed for this step.
Step 9: From the product of step 2: 15-cis-Phytoene <=> all-trans-Phytofluene. 15-cis-Phytoene + Acceptor <=> all-trans-Phytofluene + Reduced acceptor (R09692, EC 1.3.99.28, 1.3.99.29, 1.3.99.31). Catalysed by phytoene desaturase: BMF35_a1137.
Step 10: all-trans-Phytofluene <=> all-trans-zeta-Carotene. all-trans-Phytofluene + Acceptor <=> all-trans-zeta-Carotene + Reduced acceptor (R04787, EC 1.3.99.28, 1.3.99.29, 1.3.99.31). Catalysed by phytoene desaturase: BMF35_a1137.
Step 11: all-trans-zeta-Carotene <=> all-trans-Neurosporene. all-trans-zeta-Carotene + Reduced acceptor + Oxygen <=> all-trans-Neurosporene + 2 H2O + Acceptor (R04798, EC 1.3.99.26, 1.3.99.28, 1.3.99.31). Catalysed by phytoene desaturase: BMF35_a1137.
Step 12: all-trans-Neurosporene <=> Lycopene. all-trans-Neurosporene + Reduced acceptor + Oxygen <=> Lycopene + Acceptor + 2 H2O (R04800, EC 1.3.99.26, 1.3.99.31). Catalysed by phytoene desaturase: BMF35_a1137.

Reaction sequence 8
Step 1: 3-Methyl-2-oxobutanoic acid + Acetyl-CoA <=> alpha-Isopropylmalate. alpha-Isopropylmalate + CoA <=> Acetyl-CoA + 3-Methyl-2-oxobutanoic acid + H2O (R01213, EC 2.3.3.13). Catalysed by 2-isopropylmalate synthase: BMF35_a1794.
Step 2: alpha-Isopropylmalate <=> (2R,3S)-3-Isopropylmalate. alpha-Isopropylmalate <=> 2-Isopropylmaleate + H2O (R03968, EC 4.2.1.33). Catalysed by 3-isopropylmalate/(R)-2-methylmalate dehydratase large subunit: BMF35_a0117, BMF35_a1262; 3-isopropylmalate/(R)-2-methylmalate dehydratase small subunit: BMF35_a0119, BMF35_a1261. Then: (2R,3S)-3-Isopropylmalate <=> 2-Isopropylmaleate + H2O (R04001, EC 4.2.1.33). Catalysed by 3-isopropylmalate/(R)-2-methylmalate dehydratase large subunit: BMF35_a0117, BMF35_a1262; 3-isopropylmalate/(R)-2-methylmalate dehydratase small subunit: BMF35_a0119, BMF35_a1261.
Step 3: (2R,3S)-3-Isopropylmalate => 4-Methyl-2-oxopentanoate. (2R,3S)-3-Isopropylmalate + NAD+ <=> (2S)-2-Isopropyl-3-oxosuccinate + NADH + H+ (R04426, EC 1.1.1.85). Catalysed by 3-isopropylmalate dehydrogenase: BMF35_a1464. Then: 4-Methyl-2-oxopentanoate + CO2 <=> (2S)-2-Isopropyl-3-oxosuccinate (R01652). Non-enzymatic.

Reaction sequence 9
Step 1: D-Glucose 1-phosphate <=> dTDP-glucose. dTTP + D-Glucose 1-phosphate <=> Diphosphate + dTDP-glucose (R02328, EC 2.7.7.24). Catalysed by glucose-1-phosphate thymidylyltransferase: BMF35_a0500.
Step 2: dTDP-glucose <=> dTDP-4-oxo-6-deoxy-D-glucose. dTDP-glucose <=> dTDP-4-oxo-6-deoxy-D-glucose + H2O (R06513, EC 4.2.1.46). Catalysed by dTDP-glucose 4,6-dehydratase: BMF35_a0503.
Step 3: dTDP-4-oxo-6-deoxy-D-glucose <=> dTDP-4-dehydro-beta-L-rhamnose (R06514, EC 5.1.3.13). Catalysed by dTDP-4-dehydrorhamnose 3,5-epimerase: BMF35_a0501.
Step 4: dTDP-4-dehydro-beta-L-rhamnose <=> dTDP-L-rhamnose. dTDP-L-rhamnose + NADP+ <=> dTDP-4-dehydro-beta-L-rhamnose + NADPH + H+ (R02777, EC 1.1.1.133). Catalysed by dTDP-4-dehydrorhamnose reductase: BMF35_a0502.

Reaction sequence 10
Step 1: beta-Carotene <=> Echinenone. beta-Carotene + 2 Reduced acceptor + 2 Oxygen <=> Echinenone + 2 Acceptor + 3 H2O (R05345, EC 1.14.99.63). Catalysed by beta-carotene/zeaxanthin 4-ketolase: BMF35_a0114.
Step 2: Echinenone <=> Canthaxanthin. Echinenone + 2 Reduced acceptor + 2 Oxygen <=> Canthaxanthin + 2 Acceptor + 3 H2O (R07563, EC 1.14.99.63). Catalysed by beta-carotene/zeaxanthin 4-ketolase: BMF35_a0114.
Step 3: Canthaxanthin <=> Phoenicoxanthin. Canthaxanthin + 2 Reduced ferredoxin + H+ + Oxygen <=> Phoenicoxanthin + 2 Oxidized ferredoxin + H2O (R07568, EC 1.14.15.24). Catalysed by beta-carotene 3-hydroxylase: BMF35_a0113.
Step 4: Phoenicoxanthin <=> Astaxanthin. Phoenicoxanthin + 2 Reduced ferredoxin + H+ + Oxygen <=> Astaxanthin + 2 Oxidized ferredoxin + H2O (R07572, EC 1.14.15.24). Catalysed by beta-carotene 3-hydroxylase: BMF35_a0113.

Reaction sequence 11
Step 1: Lycopene <=> gamma-Carotene (R05341, EC 5.5.1.19). Catalysed by lycopene beta-cyclase: BMF35_a1138.
Step 2: gamma-Carotene <=> beta-Carotene (R03824, EC 5.5.1.19). Catalysed by lycopene beta-cyclase: BMF35_a1138.
Step 3: beta-Carotene <=> beta-Cryptoxanthin. beta-Carotene + 2 Reduced ferredoxin + H+ + Oxygen <=> beta-Cryptoxanthin + 2 Oxidized ferredoxin + H2O (R07558, EC 1.14.15.24). Catalysed by beta-carotene 3-hydroxylase: BMF35_a0113.
Step 4: beta-Cryptoxanthin <=> Zeaxanthin. beta-Cryptoxanthin + 2 Reduced ferredoxin + H+ + Oxygen <=> Zeaxanthin + 2 Oxidized ferredoxin + H2O (R07559, EC 1.14.15.24). Catalysed by beta-carotene 3-hydroxylase: BMF35_a0113.

Reaction sequence 12
Step 1: Chorismate <=> Prephenate (R01715, EC 5.4.99.5). Catalysed by chorismate mutase: BMF35_a2224.
Step 2: Prephenate <=> Phenylpyruvate. Prephenate <=> Phenylpyruvate + H2O + CO2 (R01373, EC 4.2.1.51). Catalysed by prephenate dehydratase: BMF35_b0056.
Step 3: Phenylpyruvate <=> L-Phenylalanine. L-Phenylalanine + 2-Oxoglutarate <=> Phenylpyruvate + L-Glutamate (R00694, EC 2.6.1.57, 2.6.1.9). Catalysed by histidinol-phosphate aminotransferase: BMF35_a0954; aromatic-amino-acid transaminase: BMF35_a1072.

Reaction sequence 13
Step 1: Chorismate <=> Prephenate. Reaction R01715 (BMF35_a2224), as in step 1 of reaction sequence 12.
Step 2: Prephenate <=> L-Arogenate. Oxaloacetate + L-Arogenate <=> L-Aspartate + Prephenate (R01731, EC 2.6.1.57). Catalysed by aromatic-amino-acid transaminase: BMF35_a1072.
Step 3: L-Arogenate <=> L-Tyrosine. L-Arogenate + NAD+ <=> L-Tyrosine + CO2 + NADH + H+ (R00732, EC 1.3.1.43). Catalysed by cyclohexadieny/prephenate dehydrogenase: BMF35_a0953.

Reaction sequence 14
Step 1: L-Serine <=> O-Acetyl-L-serine. L-Serine + Acetyl-CoA <=> O-Acetyl-L-serine + CoA (R00586, EC 2.3.1.30). Catalysed by serine O-acetyltransferase: BMF35_a2426.
Step 2: O-Acetyl-L-serine + Hydrogen sulfide <=> L-Cysteine. O-Acetyl-L-serine + Hydrogen sulfide <=> L-Cysteine + Acetate (R00897, EC 2.5.1.47). Catalysed by cysteine synthase: BMF35_a0190, BMF35_a1899.

Reaction sequence 15 (genes listed for only part of it)
Step 1: GTP <=> 2,5-Diamino-6-(5-phospho-D-ribosylamino)pyrimidin-4(3H)-one. GTP + 4 H2O <=> Formate + 2,5-Diamino-6-(5-phospho-D-ribosylamino)pyrimidin-4(3H)-one + 2 Orthophosphate (R00425, EC 3.5.4.25). Catalysed by GTP cyclohydrolase II: BMF35_a0462; 3,4-dihydroxy 2-butanone 4-phosphate synthase / GTP cyclohydrolase II: BMF35_a1845.
Step 2: 2,5-Diamino-6-(5-phospho-D-ribosylamino)pyrimidin-4(3H)-one <=> 5-Amino-6-(5'-phosphoribosylamino)uracil. 2,5-Diamino-6-(5-phospho-D-ribosylamino)pyrimidin-4(3H)-one + H2O <=> 5-Amino-6-(5'-phosphoribosylamino)uracil + Ammonia (R03459, EC 3.5.4.26). Catalysed by diaminohydroxyphosphoribosylaminopyrimidine deaminase / 5-amino-6-(5-phosphoribosylamino)uracil reductase: BMF35_a1076.
Step 3: 5-Amino-6-(5'-phosphoribosylamino)uracil <=> 5-Amino-6-(5'-phospho-D-ribitylamino)uracil. 5-Amino-6-(5'-phospho-D-ribitylamino)uracil + NADP+ <=> 5-Amino-6-(5'-phosphoribosylamino)uracil + NADPH + H+ (R03458, EC 1.1.1.193). Catalysed by diaminohydroxyphosphoribosylaminopyrimidine deaminase / 5-amino-6-(5-phosphoribosylamino)uracil reductase: BMF35_a1076.
Step 4: 5-Amino-6-(5'-phospho-D-ribitylamino)uracil <=> 5-Amino-6-(1-D-ribitylamino)uracil. Reaction R07280. No gene is listed for this step.
Step 5: New starting compound: D-Ribulose 5-phosphate <=> L-3,4-Dihydroxybutan-2-one 4-phosphate. D-Ribulose 5-phosphate <=> L-3,4-Dihydroxybutan-2-one 4-phosphate + Formate (R07281, EC 4.1.99.12). Catalysed by 3,4-dihydroxy 2-butanone 4-phosphate synthase / GTP cyclohydrolase II: BMF35_a1845.
Step 6: 5-Amino-6-(1-D-ribitylamino)uracil + L-3,4-Dihydroxybutan-2-one 4-phosphate <=> 6,7-Dimethyl-8-(D-ribityl)lumazine. 5-Amino-6-(1-D-ribitylamino)uracil + L-3,4-Dihydroxybutan-2-one 4-phosphate <=> 6,7-Dimethyl-8-(D-ribityl)lumazine + 2 H2O + Orthophosphate (R04457, EC 2.5.1.78). Catalysed by 6,7-dimethyl-8-ribityllumazine synthase: BMF35_a1844.
Step 7: 6,7-Dimethyl-8-(D-ribityl)lumazine <=> Riboflavin. 2 6,7-Dimethyl-8-(D-ribityl)lumazine <=> Riboflavin + 5-Amino-6-(1-D-ribitylamino)uracil (R00066, EC 2.5.1.9). Catalysed by riboflavin synthase: BMF35_a1075.
Step 8: Riboflavin <=> FMN. ATP + Riboflavin <=> ADP + FMN (R00549, EC 2.7.1.26). Catalysed by riboflavin kinase / FMN adenylyltransferase: BMF35_a0761.
Step 9: FMN <=> FAD. ATP + FMN <=> Diphosphate + FAD (R00161, EC 2.7.7.2). Catalysed by riboflavin kinase / FMN adenylyltransferase: BMF35_a0761.

Reaction sequence 16 (genes listed for only part of it)
Step 1: D-Glyceraldehyde 3-phosphate + Pyruvate <=> 1-Deoxy-D-xylulose 5-phosphate. Pyruvate + D-Glyceraldehyde 3-phosphate <=> 1-Deoxy-D-xylulose 5-phosphate + CO2 (R05636, EC 2.2.1.7). Catalysed by 1-deoxy-D-xylulose-5-phosphate synthase: BMF35_a0558.
Step 2: 1-Deoxy-D-xylulose 5-phosphate <=> 2-C-Methyl-D-erythritol 4-phosphate. 2-C-Methyl-D-erythritol 4-phosphate + NADP+ <=> 1-Deoxy-D-xylulose 5-phosphate + NADPH + H+ (R05688, EC 1.1.1.267). Catalysed by 1-deoxy-D-xylulose-5-phosphate reductoisomerase: BMF35_a2184.
Step 3: 2-C-Methyl-D-erythritol 4-phosphate <=> 4-(Cytidine 5'-diphospho)-2-C-methyl-D-erythritol. 2-C-Methyl-D-erythritol 4-phosphate + CTP <=> 4-(Cytidine 5'-diphospho)-2-C-methyl-D-erythritol + Diphosphate (R05633, EC 2.7.7.60). Catalysed by 2-C-methyl-D-erythritol 4-phosphate cytidylyltransferase / 2-C-methyl-D-erythritol 2,4-cyclodiphosphate synthase: BMF35_a1867.
Step 4: 4-(Cytidine 5'-diphospho)-2-C-methyl-D-erythritol <=> 2-Phospho-4-(cytidine 5'-diphospho)-2-C-methyl-D-erythritol. 4-(Cytidine 5'-diphospho)-2-C-methyl-D-erythritol + ATP <=> 2-Phospho-4-(cytidine 5'-diphospho)-2-C-methyl-D-erythritol + ADP (R05634, EC 2.7.1.148). Catalysed by 4-diphosphocytidyl-2-C-methyl-D-erythritol kinase: BMF35_a2058.
Step 5: 2-Phospho-4-(cytidine 5'-diphospho)-2-C-methyl-D-erythritol <=> 2-C-Methyl-D-erythritol 2,4-cyclodiphosphate. 2-Phospho-4-(cytidine 5'-diphospho)-2-C-methyl-D-erythritol <=> 2-C-Methyl-D-erythritol 2,4-cyclodiphosphate + CMP (R05637, EC 4.6.1.12). Catalysed by 2-C-methyl-D-erythritol 4-phosphate cytidylyltransferase / 2-C-methyl-D-erythritol 2,4-cyclodiphosphate synthase: BMF35_a1867.
Step 6: 2-C-Methyl-D-erythritol 2,4-cyclodiphosphate <=> 1-Hydroxy-2-methyl-2-butenyl 4-diphosphate. 2-C-Methyl-D-erythritol 2,4-cyclodiphosphate + 2 Reduced ferredoxin <=> 1-Hydroxy-2-methyl-2-butenyl 4-diphosphate + H2O + 2 Oxidized ferredoxin (R08689, EC 1.17.7.1). Catalysed by (E)-4-hydroxy-3-methylbut-2-enyl-diphosphate synthase: BMF35_b0045. Alternatively: 1-Hydroxy-2-methyl-2-butenyl 4-diphosphate + H2O + Oxidized flavodoxin <=> 2-C-Methyl-D-erythritol 2,4-cyclodiphosphate + Reduced flavodoxin (R10859, EC 1.17.7.3). Catalysed by (E)-4-hydroxy-3-methylbut-2-enyl-diphosphate synthase: BMF35_b0045.
Step 7: 1-Hydroxy-2-methyl-2-butenyl 4-diphosphate <=> Isopentenyl diphosphate. 1-Hydroxy-2-methyl-2-butenyl 4-diphosphate + 2 Reduced ferredoxin + 2 H+ <=> Isopentenyl diphosphate + 2 Oxidized ferredoxin + H2O (R05884, EC 1.17.7.4). Catalysed by 4-hydroxy-3-methylbut-2-en-1-yl diphosphate reductase: BMF35_a0231.
Step 8: Isopentenyl diphosphate <=> Dimethylallyl diphosphate. Reaction R01123. No gene is listed for this step.

Reaction sequence 17 (genes listed for only part of it)
Step 1: L-Aspartate <=> 4-Phospho-L-aspartate. Reaction R00480 (BMF35_a0353), as in step 1 of reaction sequence 6.
Step 2: 4-Phospho-L-aspartate <=> L-Aspartate 4-semialdehyde. Reaction R02291 (BMF35_a1658), as in step 2 of reaction sequence 6.
Step 3: L-Aspartate 4-semialdehyde <=> (2S,4S)-4-Hydroxy-2,3,4,5-tetrahydrodipicolinate. L-Aspartate 4-semialdehyde + Pyruvate <=> (2S,4S)-4-Hydroxy-2,3,4,5-tetrahydrodipicolinate + H2O (R10147, EC 4.3.3.7). Catalysed by 4-hydroxy-tetrahydrodipicolinate synthase: BMF35_a1570.
Step 4: (2S,4S)-4-Hydroxy-2,3,4,5-tetrahydrodipicolinate <=> 2,3,4,5-Tetrahydrodipicolinate. 2,3,4,5-Tetrahydrodipicolinate + NAD+ + H2O <=> (2S,4S)-4-Hydroxy-2,3,4,5-tetrahydrodipicolinate + NADH + H+ (R04198, EC 1.17.1.8). Catalysed by 4-hydroxy-tetrahydrodipicolinate reductase: BMF35_b0223. Alternatively: 2,3,4,5-Tetrahydrodipicolinate + NADP+ + H2O <=> (2S,4S)-4-Hydroxy-2,3,4,5-tetrahydrodipicolinate + NADPH + H+ (R04199, EC 1.17.1.8). Catalysed by 4-hydroxy-tetrahydrodipicolinate reductase: BMF35_b0223.
Step 5: 2,3,4,5-Tetrahydrodipicolinate <=> LL-2,6-Diaminoheptanedioate. Reaction R07613. No gene is listed for this step.
Step 6: LL-2,6-Diaminoheptanedioate <=> meso-2,6-Diaminoheptanedioate (R02735, EC 5.1.1.7). Catalysed by diaminopimelate epimerase: BMF35_a2162.
Step 7: meso-2,6-Diaminoheptanedioate <=> L-Lysine. meso-2,6-Diaminoheptanedioate <=> L-Lysine + CO2 (R00451, EC 4.1.1.20). Catalysed by diaminopimelate decarboxylase: BMF35_a1355, BMF35_a2046.

Reaction sequence 18
Step 1: L-Glutamate <=> L-Glutamyl-tRNA(Glu). tRNA(Glu) + L-Glutamate + ATP <=> L-Glutamyl-tRNA(Glu) + Diphosphate + AMP (R05578, EC 6.1.1.17). Catalysed by glutamyl-tRNA synthetase: BMF35_a0938, BMF35_a1985.

The pathway described above: Biosynthesis of secondary metabolites - Aurantiacibacter gangjinensis
KEGG pathway egn01110
Class: Pathway map
